KBase model GCF_000959725.1: Butanoate metabolism
Organism: Burkholderia gladioli
3 reactions and 18 genes.
The model file names no subsystems; reactions are grouped by the subsystem or pathway that their identifiers have in BiGG, VMH, KEGG or MetaCyc, so a group may be only a fragment of its pathway.

- Acetate + Butyryl-CoA <-> Acetyl-CoA + Butyrate in the cytosol. Butanoyl-CoA:acetate CoA-transferase (EC 2.8.3.8), encoded by BM43_RS12235 and BM43_RS10800.
- NAD + D-Malate -> NADH + CO2 + Pyruvate in the cytosol. (R)-Malate:NAD+ oxidoreductase (decarboxylating) (EC 1.1.1.83), encoded by BM43_RS14125 and BM43_RS13675.
- ATP + CoA + Acetoacetate -> PPi + AMP + H+ + Acetoacetyl-CoA in the cytosol. Acetoacetate:CoA ligase (AMP-forming) (EC 6.2.1.16), encoded by BM43_RS08970 and BM43_RS33445 and BM43_RS14950 and BM43_RS20585 and BM43_RS07380 and BM43_RS32230 and BM43_RS33985 and BM43_RS24150 and BM43_RS09035 and BM43_RS37735 and BM43_RS26095 and BM43_RS33980 and BM43_RS14955 and BM43_RS17275.

Genes: BM43_RS12235, BM43_RS10800, BM43_RS14125, BM43_RS13675, BM43_RS08970, BM43_RS33445, BM43_RS14950, BM43_RS20585, BM43_RS07380, BM43_RS32230, BM43_RS33985, BM43_RS24150, BM43_RS09035, BM43_RS37735, BM43_RS26095, BM43_RS33980, BM43_RS14955, BM43_RS17275